Ricinus_communis_SEED_model (dengxiao01/model_contorl): Pyruvate metabolism
Organism: Ricinus communis
6 reactions and 7 genes.
The model file names no subsystems; reactions are grouped by the subsystem or pathway that their identifiers have in BiGG, VMH, KEGG or MetaCyc, so a group may be only a fragment of its pathway.

reaction | equation | compartment | EC | gene rule | PMID
rxn00159_m0: S malate NAD plus oxidoreductase decarboxylating m0 | NAD + L-Malate → NADH + CO2 + Pyruvate | mitochondria_0 | 1.1.1.38, 1.1.1.39 | 30174.m008988 or 29709.m001210 | -
rxn00161_d0: (S)-Malate:NADP+ oxidoreductase(oxaloacetate-decarboxylating) | NADP + L-Malate → NADPH + CO2 + Pyruvate | stroma_0 | 1.1.1.40 | 29912.m005447 or 29794.m003406 or 30146.m003510 | -
rxn00151_d0: ATP pyruvate phosphate phosphotransferase d0 | ATP + Phosphate + Pyruvate → PPi + AMP + Phosphoenolpyruvate + 2 H+ | stroma_0 | 2.7.9.1 | 29726.m003947 | -
rxn00330_c0: acetyl CoA glyoxylate C acetyltransferase thioester hydrolysing carboxymethyl forming | H2O + Acetyl-CoA + Glyoxalate → CoA + H+ + L-Malate | cytosol_0 | 2.3.3.9, 4.1.3.2 | 30147.m013773 | -
rxn00161_c0: (S)-Malate:NADP+ oxidoreductase(oxaloacetate-decarboxylating) | NADP + L-Malate → NADPH + CO2 + Pyruvate | cytosol_0 | 1.1.1.40 | 29912.m005447 or 29794.m003406 or 30146.m003510 | -
rxn00147_c0: ATP:pyruvate,water phosphotransferase | H2O + ATP + Pyruvate → Phosphate + AMP + Phosphoenolpyruvate + 3 H+ | cytosol_0 | 2.7.9.2 | unknown gene | -

Genes: 29726.m003947, 30174.m008988, 29709.m001210, 29912.m005447, 29794.m003406, 30146.m003510, 30147.m013773